One subsystem of ecModel_batch (SysBioChalmers/EnzymeConstrained_humanModels), a genome-scale metabolic model of Homo sapiens: 264 reactions and 28 genes (part 2 of 2).

129. exit of cerivastatin-M1 into hepatic vein
   cerivastatin-M1 [cytosol] => cerivastatin-M1 [extracellular]

130. exit of cerivastatin-M1 into hepatic vein (reversible)
   cerivastatin-M1 [extracellular] => cerivastatin-M1 [cytosol]

131. efflux of cerivastatin-M1 into bile
   ATP [cytosol] + H2O [cytosol] + cerivastatin-M1 [cytosol] => ADP [cytosol] + H+ [cytosol] + Pi [cytosol] + cerivastatin-M1 [extracellular]
   Genes: ABCG2

132. efflux of cerivastatin by P-gp or BCRP from the enterocytes into lumen, EC 3.6.3.44
   ATP [cytosol] + H2O [cytosol] + cerivastatin [cytosol] => ADP [cytosol] + H+ [cytosol] + Pi [cytosol] + cerivastatin [extracellular]
   Genes: ABCG2

133. cerivastatin uptake by enterocytes
   cerivastatin [extracellular] => cerivastatin [cytosol]

134. cerivastatin uptake by enterocytes (reversible)
   cerivastatin [cytosol] => cerivastatin [extracellular]

135. efflux of cerivastatin-M23 into bile
   ATP [cytosol] + H2O [cytosol] + cerivastatin-M23 [cytosol] => ADP [cytosol] + H+ [cytosol] + Pi [cytosol] + cerivastatin-M23 [extracellular]
   Genes: ABCG2

136. exit of cerivastatin-M23 into hepatic vein (reversible)
   cerivastatin-M23 [extracellular] => cerivastatin-M23 [cytosol]

137. exit of cerivastatin-M23 into hepatic vein
   cerivastatin-M23 [cytosol] => cerivastatin-M23 [extracellular]

138. efflux of cerivastatin-M24 into bile
   ATP [cytosol] + H2O [cytosol] + cerivastatin-M24 [cytosol] => ADP [cytosol] + H+ [cytosol] + Pi [cytosol] + cerivastatin-M24 [extracellular]
   Genes: ABCG2

139. exit of cerivastatin-M24 into hepatic vein (reversible)
   cerivastatin-M24 [extracellular] => cerivastatin-M24 [cytosol]

140. exit of cerivastatin-M24 into hepatic vein
   cerivastatin-M24 [cytosol] => cerivastatin-M24 [extracellular]

141. uptake of cyclosporine by the enterocytes
   cyclosporine [extracellular] => cyclosporine [cytosol]

142. CSAitr
   cyclosporine [cytosol] => cyclosporine [endoplasmic reticulum]

143. CSAitr (reversible)
   cyclosporine [endoplasmic reticulum] => cyclosporine [cytosol]

144. uptake of cyclosporine by the enterocytes (reversible)
   cyclosporine [cytosol] => cyclosporine [extracellular]

145. oxidation of cyclosporine to AM1 in hepatocytes (No1)
   H+ [endoplasmic reticulum] + NADPH [endoplasmic reticulum] + O2 [endoplasmic reticulum] + cyclosporine [endoplasmic reticulum] + 2.1786e-05 prot_P20815 [extracellular] => H2O [endoplasmic reticulum] + NADP+ [endoplasmic reticulum] + AM1 (cyclosporine) [endoplasmic reticulum]
   Genes: CYP3A5

146. alternative pathway for formation of AM19 from AM1 in hepatocytes (No1)
   H+ [endoplasmic reticulum] + NADPH [endoplasmic reticulum] + O2 [endoplasmic reticulum] + AM1 (cyclosporine) [endoplasmic reticulum] + 2.1786e-05 prot_P20815 [extracellular] => H2O [endoplasmic reticulum] + NADP+ [endoplasmic reticulum] + AM19 (cyclosporine) [endoplasmic reticulum]
   Genes: CYP3A5

147. oxidation of cyclosporine to AM9 in hepatocytes (No1)
   H+ [endoplasmic reticulum] + NADPH [endoplasmic reticulum] + O2 [endoplasmic reticulum] + cyclosporine [endoplasmic reticulum] + 2.1786e-05 prot_P20815 [extracellular] => H2O [endoplasmic reticulum] + NADP+ [endoplasmic reticulum] + AM9 (cyclosporine) [endoplasmic reticulum]
   Genes: CYP3A5

148. efflux of desacyl dehydro-pravastatin into bile
   ATP [cytosol] + H2O [cytosol] + desacyl dehydro-pravastatin [cytosol] => ADP [cytosol] + H+ [cytosol] + Pi [cytosol] + desacyl dehydro-pravastatin [extracellular]
   Genes: ABCG2

149. exit of desacyl dehydro-pravastatin into hepatic vein (reversible)
   desacyl dehydro-pravastatin [extracellular] => desacyl dehydro-pravastatin [cytosol]

150. exit of desacyl dehydro-pravastatin into hepatic vein
   desacyl dehydro-pravastatin [cytosol] => desacyl dehydro-pravastatin [extracellular]

151. passive diffusion of ibuprofen_R
   ibuprofen-R [extracellular] => ibuprofen-R [cytosol]

152. passive diffusion of ibuprofen_R (reversible)
   ibuprofen-R [cytosol] => ibuprofen-R [extracellular]

153. thioesterification of ibuprofen_R in hepatocytes (No1)
   ATP [cytosol] + CoA [cytosol] + ibuprofen-R [cytosol] + 0.0095785 prot_P33121 [extracellular] => AMP [cytosol] + PPi [cytosol] + ibuprofen-CoA-R form [cytosol]
   Genes: ACSL1

154. chiral conversion of R to S form of iburpofen in hepatocytes (No1)
   ibuprofen-CoA-R form [cytosol] + 4.5612e-06 prot_Q9UHK6 [extracellular] => ibuprofen-CoA-S form [cytosol]
   Genes: AMACR

155. hydrolysis of ibuprofen-CoA in hepatocytes (arm)
   H2O + ibuprofen-CoA-S form => pmet_IBUP_SACOT2  (cytosol)
   Genes: ACOT8 or ACOT2 or ACOT11

156. hydrolysis of ibuprofen-CoA in hepatocytes (No1)
   1.5964e-07 prot_O14734 [extracellular] + pmet_IBUP_SACOT2 [cytosol] => CoA [cytosol] + H+ [cytosol] + ibuprofen-S [cytosol]
   Genes: ACOT8

157. hydrolysis of ibuprofen-CoA in hepatocytes (No2)
   8.4175e-07 prot_P49753 [extracellular] + pmet_IBUP_SACOT2 [cytosol] => CoA [cytosol] + H+ [cytosol] + ibuprofen-S [cytosol]
   Genes: ACOT2

158. hydrolysis of ibuprofen-CoA in hepatocytes (No3)
   1.5964e-07 prot_Q8WXI4 [extracellular] + pmet_IBUP_SACOT2 [cytosol] => CoA [cytosol] + H+ [cytosol] + ibuprofen-S [cytosol]
   Genes: ACOT11

159. chiral conversion of R to S form of iburpofen in hepatocytes (reversible) (No1)
   ibuprofen-CoA-S form [cytosol] + 4.5612e-06 prot_Q9UHK6 [extracellular] => ibuprofen-CoA-R form [cytosol]
   Genes: AMACR

160. uptake of losartan via antiport into enterocytes
   chloride [cytosol] + Losartan [extracellular] => chloride [extracellular] + Losartan [cytosol]

161. LSTNitr
   Losartan [cytosol] => Losartan [endoplasmic reticulum]

162. LSTNitr (reversible)
   Losartan [endoplasmic reticulum] => Losartan [cytosol]

163. uptake of losartan via antiport into enterocytes (reversible)
   chloride [extracellular] + Losartan [cytosol] => chloride [cytosol] + Losartan [extracellular]

164. formation of losartan-N1-glucuronide in hepatocytes (No1)
   UDP-glucuronate [endoplasmic reticulum] + Losartan [endoplasmic reticulum] + 1.9399e-07 prot_Q9HAW8 [extracellular] => UDP [endoplasmic reticulum] + Losartan-N1-glucuronide [endoplasmic reticulum]
   Genes: UGT1A10

165. glucuronidation of losartan to losartan-M7/Losartan-N2-glucuronide in hepatocytes (arm)
   UDP-glucuronate + Losartan => pmet_LSTNM7hr  (endoplasmic reticulum)
   Genes: UGT1A1 or UGT1A10 or UGT1A4

166. glucuronidation of losartan to losartan-M7/Losartan-N2-glucuronide in hepatocytes (No1)
   1.9399e-07 prot_P22309 [extracellular] + pmet_LSTNM7hr [endoplasmic reticulum] => UDP [endoplasmic reticulum] + Losartan-N2-glucuronide / Losartan-M7 [endoplasmic reticulum]
   Genes: UGT1A1

167. glucuronidation of losartan to losartan-M7/Losartan-N2-glucuronide in hepatocytes (No2)
   1.9399e-07 prot_Q9HAW8 [extracellular] + pmet_LSTNM7hr [endoplasmic reticulum] => UDP [endoplasmic reticulum] + Losartan-N2-glucuronide / Losartan-M7 [endoplasmic reticulum]
   Genes: UGT1A10

168. glucuronidation of losartan to losartan-M7/Losartan-N2-glucuronide in hepatocytes (No3)
   1.9399e-07 prot_P22310 [extracellular] + pmet_LSTNM7hr [endoplasmic reticulum] => UDP [endoplasmic reticulum] + Losartan-N2-glucuronide / Losartan-M7 [endoplasmic reticulum]
   Genes: UGT1A4

169. uptake of lovastatin by enterocytes
   lovastatin lactone form [extracellular] => lovastatin lactone form [cytosol]

170. LVSTitr
   lovastatin lactone form [cytosol] => lovastatin lactone form [endoplasmic reticulum]

171. LVSTitr (reversible)
   lovastatin lactone form [endoplasmic reticulum] => lovastatin lactone form [cytosol]

172. uptake of lovastatin by enterocytes (reversible)
   lovastatin lactone form [cytosol] => lovastatin lactone form [extracellular]

173. conversion of pro-durg lovastatin to active hydroxyacid form in hepatocytes (No1)
   H2O [cytosol] + lovastatin lactone form [cytosol] + 2.2011e-08 prot_Q15166 [extracellular] => H+ [cytosol] + lovastatin-hydroxyacid form [cytosol]
   Genes: PON3

174. LVSTACIDitr
   lovastatin-hydroxyacid form [cytosol] => lovastatin-hydroxyacid form [endoplasmic reticulum]

175. LVSTACIDitr (reversible)
   lovastatin-hydroxyacid form [endoplasmic reticulum] => lovastatin-hydroxyacid form [cytosol]

176. hydroxylation of lovastatin-hydroxyacid form to 6-beta-hydroxy-lovastatin-acid form (No1)
   H+ [endoplasmic reticulum] + NADPH [endoplasmic reticulum] + O2 [endoplasmic reticulum] + lovastatin-hydroxyacid form [endoplasmic reticulum] + 2.1786e-05 prot_P20815 [extracellular] => H2O [endoplasmic reticulum] + NADP+ [endoplasmic reticulum] + 6'-beta-hydroxy-lovastatin-acid form [endoplasmic reticulum]
   Genes: CYP3A5

177. hydroxylation of lovastatin-hydroxyacid form to 6-beta-hydroxy-lovastatin-acid form (No1)
   H+ [endoplasmic reticulum] + NADPH [endoplasmic reticulum] + O2 [endoplasmic reticulum] + lovastatin-hydroxyacid form [endoplasmic reticulum] + 2.1786e-05 prot_P20815 [extracellular] => 2 H2O [endoplasmic reticulum] + NADP+ [endoplasmic reticulum] + 6'-exomethylene-lovastatin-acid form [endoplasmic reticulum]
   Genes: CYP3A5

178. oxidation of lovastatin to 3-hydroxy-lovastatin in hepatocytes (No1)
   H+ [endoplasmic reticulum] + NADPH [endoplasmic reticulum] + O2 [endoplasmic reticulum] + lovastatin lactone form [endoplasmic reticulum] + 2.1786e-05 prot_P20815 [extracellular] => H2O [endoplasmic reticulum] + NADP+ [endoplasmic reticulum] + 3''-hydroxy-lovastatin lactone form [endoplasmic reticulum]
   Genes: CYP3A5

179. 3HLVSTitr
   3''-hydroxy-lovastatin lactone form [endoplasmic reticulum] => 3''-hydroxy-lovastatin lactone form [cytosol]

180. 3HLVSTitr (reversible)
   3''-hydroxy-lovastatin lactone form [cytosol] => 3''-hydroxy-lovastatin lactone form [endoplasmic reticulum]

181. conversion of 3-hydroxy-lovastatin lactone to acid form (No1)
   H2O [cytosol] + 3''-hydroxy-lovastatin lactone form [cytosol] + 2.2011e-08 prot_Q15166 [extracellular] => H+ [cytosol] + 3''-hydroxy-lovastatin acid form [cytosol]
   Genes: PON3

182. oxidation of lovastatin to 6-beta-hydroxy-lovastatin in hepatocytes (No1)
   H+ [endoplasmic reticulum] + NADPH [endoplasmic reticulum] + O2 [endoplasmic reticulum] + lovastatin lactone form [endoplasmic reticulum] + 2.1786e-05 prot_P20815 [extracellular] => H2O [endoplasmic reticulum] + NADP+ [endoplasmic reticulum] + 6'-beta-hydroxy-lovastatin lactone form [endoplasmic reticulum]
   Genes: CYP3A5

183. 6HLVSTitr
   6'-beta-hydroxy-lovastatin lactone form [endoplasmic reticulum] => 6'-beta-hydroxy-lovastatin lactone form [cytosol]

184. 6HLVSTitr (reversible)
   6'-beta-hydroxy-lovastatin lactone form [cytosol] => 6'-beta-hydroxy-lovastatin lactone form [endoplasmic reticulum]

185. conversion of lactone form of 6-beta-hydroxy-lovastatin to acid form (No1)
   H2O [cytosol] + 6'-beta-hydroxy-lovastatin lactone form [cytosol] + 2.2011e-08 prot_Q15166 [extracellular] => H+ [cytosol] + 6'-beta-hydroxy-lovastatin-acid form [cytosol]
   Genes: PON3

186. oxidation of lovastatin to 6-exomethylene-lovastatin in hepatocytes (No1)
   H+ [endoplasmic reticulum] + NADPH [endoplasmic reticulum] + O2 [endoplasmic reticulum] + lovastatin lactone form [endoplasmic reticulum] + 2.1786e-05 prot_P20815 [extracellular] => 2 H2O [endoplasmic reticulum] + NADP+ [endoplasmic reticulum] + 6'-exomethylene-lovastatin lactone form [endoplasmic reticulum]
   Genes: CYP3A5

187. 6MELVSTitr
   6'-exomethylene-lovastatin lactone form [endoplasmic reticulum] => 6'-exomethylene-lovastatin lactone form [cytosol]

188. 6MELVSTitr (reversible)
   6'-exomethylene-lovastatin lactone form [cytosol] => 6'-exomethylene-lovastatin lactone form [endoplasmic reticulum]

189. conversion of lactone form of 6-exomethylene-lovastatin to acid form (No1)
   H2O [cytosol] + 6'-exomethylene-lovastatin lactone form [cytosol] + 2.2011e-08 prot_Q15166 [extracellular] => H+ [cytosol] + 6'-exomethylene-lovastatin-acid form [cytosol]
   Genes: PON3

190. uptake of midazolam by enterocytes
   Midazolam [extracellular] => Midazolam [cytosol]

191. MDZitr
   Midazolam [cytosol] => Midazolam [endoplasmic reticulum]

192. MDZitr (reversible)
   Midazolam [endoplasmic reticulum] => Midazolam [cytosol]

193. uptake of midazolam by enterocytes (reversible)
   Midazolam [cytosol] => Midazolam [extracellular]

194. oxidation of midazolam to 1-OH-midazolam in hepatocytes (No1)
   H+ [endoplasmic reticulum] + NADPH [endoplasmic reticulum] + O2 [endoplasmic reticulum] + Midazolam [endoplasmic reticulum] + 2.1786e-05 prot_P20815 [extracellular] => H2O [endoplasmic reticulum] + NADP+ [endoplasmic reticulum] + 1'-OH-midazolam [endoplasmic reticulum]
   Genes: CYP3A5

195. oxidation of 1-OH-midazolam to 1,4-Dihydroxy-midazolam in hepatocytes (No1)
   H+ [endoplasmic reticulum] + NADPH [endoplasmic reticulum] + O2 [endoplasmic reticulum] + 1'-OH-midazolam [endoplasmic reticulum] + 2.1786e-05 prot_P20815 [extracellular] => H2O [endoplasmic reticulum] + NADP+ [endoplasmic reticulum] + 1,4-Dihydroxy-midazolam [endoplasmic reticulum]
   Genes: CYP3A5

196. glucuronidation of 1-OH-midazolam in enterocytes (No1)
   UDP-glucuronate [endoplasmic reticulum] + 1'-OH-midazolam [endoplasmic reticulum] + 1.9399e-07 prot_P22310 [extracellular] => H+ [endoplasmic reticulum] + UDP [endoplasmic reticulum] + 1'-OH-midazolam-glucuronide [endoplasmic reticulum]
   Genes: UGT1A4

197. oxidation of midazolam to 4-OH-midazolam in hepatocytes (No1)
   H+ [endoplasmic reticulum] + NADPH [endoplasmic reticulum] + O2 [endoplasmic reticulum] + Midazolam [endoplasmic reticulum] + 2.1786e-05 prot_P20815 [extracellular] => H2O [endoplasmic reticulum] + NADP+ [endoplasmic reticulum] + 4-OH-midazolam [endoplasmic reticulum]
   Genes: CYP3A5

198. oxidation of 4-OH-midazolam to 1,4-Dihydroxy-midazolam in hepatocytes (No1)
   H+ [endoplasmic reticulum] + NADPH [endoplasmic reticulum] + O2 [endoplasmic reticulum] + 4-OH-midazolam [endoplasmic reticulum] + 2.1786e-05 prot_P20815 [extracellular] => H2O [endoplasmic reticulum] + NADP+ [endoplasmic reticulum] + 1,4-Dihydroxy-midazolam [endoplasmic reticulum]
   Genes: CYP3A5

199. glucuronidation of 4-OH-midazolam in enterocytes (No1)
   UDP-glucuronate [endoplasmic reticulum] + 4-OH-midazolam [endoplasmic reticulum] + 1.9399e-07 prot_P22310 [extracellular] => H+ [endoplasmic reticulum] + UDP [endoplasmic reticulum] + 4-OH-midazolam-glucuronide [endoplasmic reticulum]
   Genes: UGT1A4

200. efflux of acetaminophen-mercapturate-conjugate from enterocytes into portal blood
   ATP [cytosol] + H2O [cytosol] + acetaminophen-mercapturate-conjugate/N-acetyl-cysteine-acetaminophen [cytosol] => ADP [cytosol] + H+ [cytosol] + Pi [cytosol] + acetaminophen-mercapturate-conjugate/N-acetyl-cysteine-acetaminophen [extracellular]
   Genes: ABCC3

201. uptake of acetaminophen-mercapturate-conjugate by the hepatocytes
   ATP [cytosol] + H2O [cytosol] + acetaminophen-mercapturate-conjugate/N-acetyl-cysteine-acetaminophen [extracellular] => ADP [cytosol] + H+ [cytosol] + Pi [cytosol] + acetaminophen-mercapturate-conjugate/N-acetyl-cysteine-acetaminophen [cytosol]
   Genes: ABCC3

202. exit of acid metabolite of nifedipine into portal vein
   acid metabolite of nifedipine [cytosol] => acid metabolite of nifedipine [extracellular]

203. exit of acid metabolite of nifedipine into portal vein (reversible)
   acid metabolite of nifedipine [extracellular] => acid metabolite of nifedipine [cytosol]

204. NFDACitr (reversible)
   acid metabolite of nifedipine [cytosol] => acid metabolite of nifedipine [endoplasmic reticulum]

205. NFDACitr
   acid metabolite of nifedipine [endoplasmic reticulum] => acid metabolite of nifedipine [cytosol]

206. oxidation of acid metabolite of nifedipine in hepatocytes (No1)
   H+ [endoplasmic reticulum] + NADPH [endoplasmic reticulum] + O2 [endoplasmic reticulum] + acid metabolite of nifedipine [endoplasmic reticulum] + 2.1786e-05 prot_P20815 [extracellular] => H2O [endoplasmic reticulum] + NADP+ [endoplasmic reticulum] + hydroxy metabolite of nifedipine [endoplasmic reticulum]
   Genes: CYP3A5

207. spontaneous conversion of glucuronide to lactone form of pitavastatin in hepatocytes
   pitavastatin-glucuronide => 2 glucuronate + pitavastatin-lactone  (endoplasmic reticulum)

208. hydrolysis of latone to free acid form of pitavastatin in hepatocytes (No1)
   2 H2O [endoplasmic reticulum] + pitavastatin-lactone [endoplasmic reticulum] + 2.2011e-08 prot_Q15166 [extracellular] => 2 H+ [endoplasmic reticulum] + pitavastatin [endoplasmic reticulum]
   Genes: PON3

209. glucuronidation of pitavastatin in hepatocytes (arm)
   2 UDP-glucuronate + pitavastatin => pmet_PTVSTGLUChc  (endoplasmic reticulum)
   Genes: UGT1A6 or UGT1A1 or UGT1A4

210. glucuronidation of pitavastatin in hepatocytes (No1)
   1.9399e-07 prot_P19224 [extracellular] + pmet_PTVSTGLUChc [endoplasmic reticulum] => 2 UDP [endoplasmic reticulum] + pitavastatin-glucuronide [endoplasmic reticulum]
   Genes: UGT1A6

211. glucuronidation of pitavastatin in hepatocytes (No2)
   1.9399e-07 prot_P22309 [extracellular] + pmet_PTVSTGLUChc [endoplasmic reticulum] => 2 UDP [endoplasmic reticulum] + pitavastatin-glucuronide [endoplasmic reticulum]
   Genes: UGT1A1

212. glucuronidation of pitavastatin in hepatocytes (No3)
   1.9399e-07 prot_P22310 [extracellular] + pmet_PTVSTGLUChc [endoplasmic reticulum] => 2 UDP [endoplasmic reticulum] + pitavastatin-glucuronide [endoplasmic reticulum]
   Genes: UGT1A4

213. efflux of pravastatin glucuronide into bile
   ATP [cytosol] + H2O [cytosol] + pravastatin glucuronide [cytosol] => ADP [cytosol] + H+ [cytosol] + Pi [cytosol] + pravastatin glucuronide [extracellular]
   Genes: ABCG2

214. exit of pravastatin glucuronide into hepatic vein (reversible)
   pravastatin glucuronide [extracellular] => pravastatin glucuronide [cytosol]

215. exit of pravastatin glucuronide into hepatic vein
   pravastatin glucuronide [cytosol] => pravastatin glucuronide [extracellular]

216. uptake of simvastatin by enterocytes
   simvastatin lactone form [extracellular] => simvastatin lactone form [cytosol]

217. SMVitr
   simvastatin lactone form [cytosol] => simvastatin lactone form [endoplasmic reticulum]

218. SMVitr (reversible)
   simvastatin lactone form [endoplasmic reticulum] => simvastatin lactone form [cytosol]

219. uptake of simvastatin by enterocytes (reversible)
   simvastatin lactone form [cytosol] => simvastatin lactone form [extracellular]

220. conversion of simvastatin pro-drug to active form (No1)
   H2O [cytosol] + simvastatin lactone form [cytosol] + 2.2011e-08 prot_Q15166 [extracellular] => H+ [cytosol] + simvastatin dihydroxy acid form [cytosol]
   Genes: PON3

221. formation of 3,5-dihydrodoil simvastatin (arm)
   H+ + NADPH + O2 + simvastatin lactone form => pmet_35DSMVhep  (endoplasmic reticulum)
   Genes: CYP2D6 or CYP3A5

222. formation of 3,5-dihydrodoil simvastatin (No1)
   2.1786e-05 prot_P10635 [extracellular] + pmet_35DSMVhep [endoplasmic reticulum] => H2O [endoplasmic reticulum] + NADP+ [endoplasmic reticulum] + 3',5'-dihydrodiol-simvastatin-lactone form [endoplasmic reticulum]
   Genes: CYP2D6

223. formation of 3,5-dihydrodoil simvastatin (No2)
   2.1786e-05 prot_P20815 [extracellular] + pmet_35DSMVhep [endoplasmic reticulum] => H2O [endoplasmic reticulum] + NADP+ [endoplasmic reticulum] + 3',5'-dihydrodiol-simvastatin-lactone form [endoplasmic reticulum]
   Genes: CYP3A5

224. oxidation of simvastatin to 6-beta-hydroxy simvastatin (arm)
   H+ + NADPH + O2 + simvastatin lactone form => pmet_6HSMVhep  (endoplasmic reticulum)
   Genes: CYP2D6 or CYP3A5

225. oxidation of simvastatin to 6-beta-hydroxy simvastatin (No1)
   2.1786e-05 prot_P10635 [extracellular] + pmet_6HSMVhep [endoplasmic reticulum] => H2O [endoplasmic reticulum] + NADP+ [endoplasmic reticulum] + 6'-beta-hydroxy simvastatin lactone [endoplasmic reticulum]
   Genes: CYP2D6

226. 6HSMVitr
   6'-beta-hydroxy simvastatin lactone [endoplasmic reticulum] => 6'-beta-hydroxy simvastatin lactone [cytosol]

227. 6HSMVitr (reversible)
   6'-beta-hydroxy simvastatin lactone [cytosol] => 6'-beta-hydroxy simvastatin lactone [endoplasmic reticulum]

228. acid catalyzed rearrangement of 6-beta-hydroxy-simvastatin to 3-hydroxy simvastatin (arm)
   6'-beta-hydroxy simvastatin lactone => pmet_3HSMVhep  (endoplasmic reticulum)
   Genes: CYP2D6 or CYP3A5

229. acid catalyzed rearrangement of 6-beta-hydroxy-simvastatin to 3-hydroxy simvastatin (No1)
   2.2694e-06 prot_P10635 [extracellular] + pmet_3HSMVhep [endoplasmic reticulum] => 3'-hydroxy-simvastatin-lactone form [endoplasmic reticulum]
   Genes: CYP2D6

230. 3HSMVitr
   3'-hydroxy-simvastatin-lactone form [endoplasmic reticulum] => 3'-hydroxy-simvastatin-lactone form [cytosol]

231. 3HSMVitr (reversible)
   3'-hydroxy-simvastatin-lactone form [cytosol] => 3'-hydroxy-simvastatin-lactone form [endoplasmic reticulum]

232. conversion of 3-hydroxy simvastatin lactone to acid form (No1)
   H2O [cytosol] + 3'-hydroxy-simvastatin-lactone form [cytosol] + 2.2011e-08 prot_Q15166 [extracellular] => H+ [cytosol] + 3'-hydroxy-simvastatin-acid form [cytosol]
   Genes: PON3

233. acid catalyzed rearrangement of 6-beta-hydroxy-simvastatin to 3-hydroxy simvastatin (No2)
   2.2694e-06 prot_P20815 [extracellular] + pmet_3HSMVhep [endoplasmic reticulum] => 3'-hydroxy-simvastatin-lactone form [endoplasmic reticulum]
   Genes: CYP3A5

234. conversion of 6-beta-hydroxy simvastatin lactone to acid form (No1)
   H2O [cytosol] + 6'-beta-hydroxy simvastatin lactone [cytosol] + 2.2011e-08 prot_Q15166 [extracellular] => H+ [cytosol] + 6'-beta-hydroxy simvastatin acid [cytosol]
   Genes: PON3

235. oxidation of simvastatin to 6-beta-hydroxy simvastatin (No2)
   2.1786e-05 prot_P20815 [extracellular] + pmet_6HSMVhep [endoplasmic reticulum] => H2O [endoplasmic reticulum] + NADP+ [endoplasmic reticulum] + 6'-beta-hydroxy simvastatin lactone [endoplasmic reticulum]
   Genes: CYP3A5

236. oxidation of simvastatin to 6-exomethylene lactone form (arm)
   H+ + NADPH + O2 + simvastatin lactone form => pmet_6MSMVhep  (endoplasmic reticulum)
   Genes: CYP2D6 or CYP3A5

237. oxidation of simvastatin to 6-exomethylene lactone form (No1)
   2.1786e-05 prot_P10635 [extracellular] + pmet_6MSMVhep [endoplasmic reticulum] => 2 H2O [endoplasmic reticulum] + NADP+ [endoplasmic reticulum] + 6'-exomethylene-simvastatin-lactone form [endoplasmic reticulum]
   Genes: CYP2D6

238. oxidation of 6-exomethylene simvastatin to 6-beta-hydroxy carboxy simvastatin lactone form (arm)
   NADPH + 2 O2 + 6'-exomethylene-simvastatin-lactone form => pmet_6CSMVhep  (endoplasmic reticulum)
   Genes: CYP2D6 or CYP3A5

239. oxidation of 6-exomethylene simvastatin to 6-beta-hydroxy carboxy simvastatin lactone form (No1)
   2.1786e-05 prot_P10635 [extracellular] + pmet_6CSMVhep [endoplasmic reticulum] => H2O2 [endoplasmic reticulum] + NADP+ [endoplasmic reticulum] + 6'-beta-carboxy-simvastatin-lactone form [endoplasmic reticulum]
   Genes: CYP2D6

240. 6CSMVitr (reversible)
   6'-beta-carboxy-simvastatin-lactone form [endoplasmic reticulum] => 6'-beta-carboxy-simvastatin-lactone form [cytosol]

241. 6CSMVitr
   6'-beta-carboxy-simvastatin-lactone form [cytosol] => 6'-beta-carboxy-simvastatin-lactone form [endoplasmic reticulum]

242. conversion of 6-beta-carboxy simvastatin lactone to acid form (No1)
   H2O [cytosol] + 6'-beta-carboxy-simvastatin-lactone form [cytosol] + 2.2011e-08 prot_Q15166 [extracellular] => H+ [cytosol] + 6'-beta-carboxy-simvastatin-acid form [cytosol]
   Genes: PON3

243. oxidation of 6-exomethylene simvastatin to 6-beta-hydroxy carboxy simvastatin lactone form (No2)
   2.1786e-05 prot_P20815 [extracellular] + pmet_6CSMVhep [endoplasmic reticulum] => H2O2 [endoplasmic reticulum] + NADP+ [endoplasmic reticulum] + 6'-beta-carboxy-simvastatin-lactone form [endoplasmic reticulum]
   Genes: CYP3A5

244. oxidation of 6-exomethylene simvastatin to 6-beta-hydroxy methyl simvastatin (arm)
   H+ + H2O + NADPH + O2 + 6'-exomethylene-simvastatin-lactone form => pmet_6HMSMVhep  (endoplasmic reticulum)
   Genes: CYP2D6 or CYP3A5

245. oxidation of 6-exomethylene simvastatin to 6-beta-hydroxy methyl simvastatin (No1)
   2.1786e-05 prot_P10635 [extracellular] + pmet_6HMSMVhep [endoplasmic reticulum] => H2O2 [endoplasmic reticulum] + NADP+ [endoplasmic reticulum] + 6'-beta-hydroxy-methyl-simvastatin-lactone form [endoplasmic reticulum]
   Genes: CYP2D6

246. 6HMSMVitr (reversible)
   6'-beta-hydroxy-methyl-simvastatin-lactone form [endoplasmic reticulum] => 6'-beta-hydroxy-methyl-simvastatin-lactone form [cytosol]

247. 6HMSMVitr
   6'-beta-hydroxy-methyl-simvastatin-lactone form [cytosol] => 6'-beta-hydroxy-methyl-simvastatin-lactone form [endoplasmic reticulum]

248. conversion of 6-beta-hydroxy-methyl simvastatin lactone to acid form (No1)
   H2O [cytosol] + 6'-beta-hydroxy-methyl-simvastatin-lactone form [cytosol] + 2.2011e-08 prot_Q15166 [extracellular] => H+ [cytosol] + 6'-beta-hydroxy-methyl-simvastatin-acid form [cytosol]
   Genes: PON3

249. oxidation of 6-exomethylene simvastatin to 6-beta-hydroxy methyl simvastatin (No2)
   2.1786e-05 prot_P20815 [extracellular] + pmet_6HMSMVhep [endoplasmic reticulum] => H2O2 [endoplasmic reticulum] + NADP+ [endoplasmic reticulum] + 6'-beta-hydroxy-methyl-simvastatin-lactone form [endoplasmic reticulum]
   Genes: CYP3A5

250. oxidation of simvastatin to 6-exomethylene lactone form (No2)
   2.1786e-05 prot_P20815 [extracellular] + pmet_6MSMVhep [endoplasmic reticulum] => 2 H2O [endoplasmic reticulum] + NADP+ [endoplasmic reticulum] + 6'-exomethylene-simvastatin-lactone form [endoplasmic reticulum]
   Genes: CYP3A5

251. uptake of tacrolimus by enterocytes
   Tacrolimus [extracellular] => Tacrolimus [cytosol]

252. TACRitr
   Tacrolimus [cytosol] => Tacrolimus [endoplasmic reticulum]

253. TACRitr (reversible)
   Tacrolimus [endoplasmic reticulum] => Tacrolimus [cytosol]

254. uptake of tacrolimus by enterocytes (reversible)
   Tacrolimus [cytosol] => Tacrolimus [extracellular]

255. oxidation of tacrolimus in hepatocytes (No1)
   H+ [endoplasmic reticulum] + NADPH [endoplasmic reticulum] + O2 [endoplasmic reticulum] + Tacrolimus [endoplasmic reticulum] + 2.1786e-05 prot_P20815 [extracellular] => H2O [endoplasmic reticulum] + NADP+ [endoplasmic reticulum] + 12-HT or M-VI, 12-hydroxy tacrolimus [endoplasmic reticulum]
   Genes: CYP3A5

256. efflux of triol metabolite of pravastatin into bile
   ATP [cytosol] + H2O [cytosol] + triol metabolite of pravastatin [cytosol] => ADP [cytosol] + H+ [cytosol] + Pi [cytosol] + triol metabolite of pravastatin [extracellular]
   Genes: ABCG2

257. exit of triol metabolite of pravastatin into hepatic vein (reversible)
   triol metabolite of pravastatin [extracellular] => triol metabolite of pravastatin [cytosol]

258. exit of triol metabolite of pravastatin into hepatic vein
   triol metabolite of pravastatin [cytosol] => triol metabolite of pravastatin [extracellular]

259. beta-glucuronidase of cerivastatin-M1-glucuronide to M1 form (No1)
   H2O [endoplasmic reticulum] + cerivastatin-M1-glucuronide [endoplasmic reticulum] + 1.0064e-06 prot_P08236 [extracellular] => glucuronate [endoplasmic reticulum] + cerivastatin-M1 [endoplasmic reticulum]
   Genes: GUSB

260. glucuronidation of cerivastatin-M1 (No1)
   UDP-glucuronate [endoplasmic reticulum] + cerivastatin-M1 [endoplasmic reticulum] + 1.9399e-07 prot_P22309 [extracellular] => H+ [endoplasmic reticulum] + UDP [endoplasmic reticulum] + cerivastatin-M1-glucuronide [endoplasmic reticulum]
   Genes: UGT1A1

261. beta-glucuronidase of cerivastatin-M23-glucuronide to M23 form (No1)
   H2O [endoplasmic reticulum] + cerivastatin-M23-glucuronide [endoplasmic reticulum] + 1.0064e-06 prot_P08236 [extracellular] => glucuronate [endoplasmic reticulum] + cerivastatin-M23 [endoplasmic reticulum]
   Genes: GUSB

262. glucuronidation of cerivastatin-M23 (No1)
   UDP-glucuronate [endoplasmic reticulum] + cerivastatin-M23 [endoplasmic reticulum] + 1.9399e-07 prot_P22309 [extracellular] => H+ [endoplasmic reticulum] + UDP [endoplasmic reticulum] + cerivastatin-M23-glucuronide [endoplasmic reticulum]
   Genes: UGT1A1

263. beta-glucuronidation of simvastatin-acyl-glucuronide to simvastatin dihydroxy acid form (No1)
   H2O [endoplasmic reticulum] + simvastatin-acyl-glucuronide [endoplasmic reticulum] + 1.0064e-06 prot_P08236 [extracellular] => glucuronate [endoplasmic reticulum] + H+ [endoplasmic reticulum] + simvastatin dihydroxy acid form [endoplasmic reticulum]
   Genes: GUSB

264. glucuronidation of the open acid form of simvastatin (No1)
   UDP-glucuronate [endoplasmic reticulum] + simvastatin dihydroxy acid form [endoplasmic reticulum] + 1.9399e-07 prot_P22309 [extracellular] => UDP [endoplasmic reticulum] + simvastatin-acyl-glucuronide [endoplasmic reticulum]
   Genes: UGT1A1

Subsystem: Drug metabolism